Propanoate metabolism in Stenotrophomonas maltophilia
Subsystem of 40324.967 (emmamglass/ProbioticsAndWomensHealth), a genome-scale metabolic model of Stenotrophomonas maltophilia. It holds 9 reactions and 11 genes.
The model file names no subsystems; reactions are grouped by the subsystem or pathway that their identifiers have in BiGG, VMH, KEGG or MetaCyc, so a group may be only a fragment of its pathway.
Identifiers like sml:Smlt0947 are KEGG genes, often of other species, which seem to stand in for this genome's matching genes.

- ATP + Propionate => Propionyladenylate + PPi in the cytosol. ATP:propanoate adenyltransferase (EC 6.2.1.1, 6.2.1.17), encoded by sml:Smlt0947 or thb:N186_05780 or sml:Smlt4623.
- CoA + Propionyladenylate <=> AMP + H+ + Propionyl-CoA in the cytosol. Propionyladenylate:Coa Propionyltransferase (EC 6.2.1.1, 6.2.1.17), encoded by sml:Smlt0947 or thb:N186_05780 or sml:Smlt4623.
- H2O + Oxaloacetate + Propionyl-CoA => 2-Methylcitrate + CoA + H+ in the cytosol. Propanoyl-Coa:Oxaloacetate C-Propanoyltransferase (EC 2.3.3.5, 4.1.3.31), encoded by smz:SMD_3181.
- 2-Methylcitrate <=> H2O + cis-2-Methylaconitate in the cytosol. 2-Hydroxybutane-1,2,3-tricarboxylate hydro-lyase (EC 4.2.1.79), encoded by sml:Smlt3604.
- cis-2-Methylaconitate + H2O <=> Methylisocitrate in the cytosol. 2-Methylisocitrate Dehydratase (EC 4.2.1.99), encoded by smz:SMD_2025.
- Methylisocitrate <=> Pyruvate + Succinate in the cytosol. (2S,3R)-3-Hydroxybutane-1,2,3-tricarboxylate pyruvate-lyase (EC 4.1.3.30), encoded by buj:BurJV3_3058 or tmr:Tmar_1998.
- Propionate + ATP + CoA <=> ADP + Phosphate + Propionyl-CoA in the cytosol. Propanoate:CoA ligase (ADP-forming) (EC 6.2.1.13), encoded by trl:A3L10_00355.
- Glycerone-phosphate => Phosphate + 2-Oxopropanal in the cytosol. Glycerone-Phosphate Phosphate-Lyase (Methylglyoxal-Forming) (EC 4.2.3.3), encoded by buj:BurJV3_0060.
- ATP + Propionate <=> Propionyl phosphate + ADP in the cytosol. ATP:propanoate phosphotransferase (EC 2.7.2.1, 2.7.2.15), encoded by achr:C2U31_11105.

Genes: sml:Smlt0947, thb:N186_05780, sml:Smlt4623, buj:BurJV3_0060, achr:C2U31_11105, smz:SMD_2025, smz:SMD_3181, buj:BurJV3_3058, tmr:Tmar_1998, sml:Smlt3604, trl:A3L10_00355